Pathway: Phenylalanine metabolism - Eubacterium siraeum 70/3
KEGG pathway esu00360
Organism: Eubacterium siraeum 70/3 (Prokaryotes > Bacteria > Clostridia > unclassified Oscillospiraceae)
Derived from the reference map by orthology, which does not show that the pathway is active here.
Class: Metabolism > Amino acid metabolism

[Reactions]
- 4-Hydroxy-2-oxopentanoate => Acetaldehyde. Acetaldehyde + Pyruvate <=> 4-Hydroxy-2-oxopentanoate (R00750, EC 4.1.3.39). Catalysed by 4-hydroxy 2-oxovalerate aldolase: EUS_17010.
- Phenylacetic acid => Phenylacetyl-CoA. ATP + Phenylacetic acid + CoA <=> AMP + Diphosphate + Phenylacetyl-CoA (R02539, EC 6.2.1.30). Catalysed by phenylacetate-CoA ligase: EUS_19780, EUS_13540, EUS_21450.
- Phenylacetyl-CoA => Phenylacetic acid. Phenylacetyl-CoA + H2O <=> Phenylacetic acid + CoA (R09840, EC 3.1.2.-). Catalysed by acyl-CoA thioesterase: EUS_24300.
- Phenylpyruvate <=> L-Phenylalanine. L-Phenylalanine + 2-Oxoglutarate <=> Phenylpyruvate + L-Glutamate (R00694, EC 2.6.1.9). Catalysed by histidinol-phosphate aminotransferase: EUS_07980.
